One subsystem of KBase model GCF_001719165.1, a genome-scale metabolic model of Erythrobacter litoralis: 20 reactions and 23 genes.
The model file names no subsystems; reactions are grouped by the subsystem or pathway that their identifiers have in BiGG, VMH, KEGG or MetaCyc, so a group may be only a fragment of its pathway.

1. ATP:L-aspartate 4-phosphotransferase, EC 2.7.2.4
   ATP + L-Aspartate ⇌ ADP + 4-Phospho-L-aspartate  (cytosol)
   Genes: Ga0102493_RS01850
   KEGG R00480

2. L-Aspartate-4-semialdehyde:NADP+ oxidoreductase (phosphorylating), EC 1.2.1.11
   NADPH + H+ + 4-Phospho-L-aspartate → NADP + Phosphate + L-Aspartate4-semialdehyde  (cytosol)
   Genes: Ga0102493_RS06580
   KEGG R02291

3. L-Homoserine:NAD+ oxidoreductase, EC 1.1.1.3
   NAD + L-Homoserine ⇌ NADH + H+ + L-Aspartate4-semialdehyde  (cytosol)
   Genes: Ga0102493_RS01065
   KEGG R01773

4. L-Homoserine:NADP+ oxidoreductase, EC 1.1.1.3
   NADP + L-Homoserine ⇌ NADPH + H+ + L-Aspartate4-semialdehyde  (cytosol)
   Genes: Ga0102493_RS01065
   KEGG R01775

5. D-Glycerate:NADP+ 2-oxidoreductase, EC 1.1.1.79, 1.1.1.81
   NADP + Glycerate ⇌ NADPH + H+ + Hydroxypyruvate  (cytosol)
   Genes: Ga0102493_RS07220
   KEGG R01392

6. D-Glycerate:NAD+ 2-oxidoreductase, EC 1.1.1.26, 1.1.1.29, 1.1.1.81
   NAD + Glycerate ⇌ NADH + H+ + Hydroxypyruvate  (cytosol)
   Genes: Ga0102493_RS07220
   KEGG R01388

7. ATP:L-homoserine O-phosphotransferase, EC 2.7.1.39
   ATP + L-Homoserine ⇌ ADP + H+ + O-Phospho-L-homoserine  (cytosol)
   Genes: Ga0102493_RS12060
   KEGG R01771

8. O-phospho-L-homoserine phosphate-lyase (adding water;L-threonine-forming), EC 4.2.3.1, 4.2.99.2
   H2O + O-Phospho-L-homoserine → Phosphate + L-Threonine  (cytosol)
   Genes: Ga0102493_RS10560
   KEGG R01466

9. L-threonine ammonia-lyase (2-oxobutanoate-forming), EC 4.3.1.19
   L-Threonine → NH3 + 2-Oxobutyrate  (cytosol)
   Genes: Ga0102493_RS11995
   KEGG R00996

10. L-threonine acetaldehyde-lyase (glycine-forming), EC 4.1.2.5
   L-Threonine ⇌ Glycine + Acetaldehyde  (cytosol)
   Genes: Ga0102493_RS00905
   KEGG R00751

11. 5,10-Methylenetetrahydrofolate:glycine hydroxymethyltransferase, EC 2.1.2.1
   H2O + Glycine + 5-10-Methylenetetrahydrofolate ⇌ L-Serine + Tetrahydrofolate  (cytosol)
   Genes: Ga0102493_RS08285
   KEGG R00945

12. L-serine hydro-lyase [adding 1-C-(indol-3-yl)glycerol 3-phosphate; L-tryptophan and glyceraldehyde-3-phosphate-forming], EC 4.2.1.20
   L-Serine + Indoleglycerol phosphate → H2O + L-Tryptophan + Glyceraldehyde3-phosphate  (cytosol)
   Genes: Ga0102493_RS06390 and Ga0102493_RS06395
   KEGG R02722

13. S-aminomethyldihydrolipoylprotein:(6S)-tetrahydrofolate aminomethyltransferase (ammonia-forming), EC 2.1.2.10
   Tetrahydrofolate + S-Aminomethyldihydrolipoylprotein → NH3 + 5-10-Methylenetetrahydrofolate + Dihydrolipolprotein  (cytosol)
   Genes: Ga0102493_RS03335 and Ga0102493_RS03330
   KEGG R04125

14. dihydrolipoylprotein:NAD+ oxidoreductase, EC 1.8.1.4
   NAD + Dihydrolipolprotein ⇌ NADH + H+ + Lipoylprotein  (cytosol)
   Genes: Ga0102493_RS03335 or (Ga0102493_RS03335 and Ga0102493_RS03345 and Ga0102493_RS03340)
   KEGG R03815

15. glycine:lipoylprotein oxidoreductase (decarboxylating and acceptor-aminomethylating), EC 1.4.4.2
   Glycine + H+ + Lipoylprotein → CO2 + S-Aminomethyldihydrolipoylprotein  (cytosol)
   Genes: Ga0102493_RS03345 or Ga0102493_RS03340
   KEGG R03425

16. Succinyl-CoA:glycine C-succinyl-transferase(decarboxylating), EC 2.3.1.37
   Glycine + H+ + Succinyl-CoA → CoA + CO2 + 5-Aminolevulinate  (cytosol)
   Genes: Ga0102493_RS09100 and Ga0102493_RS04285
   KEGG R00830

17. O-phospho-L-serine phosphohydrolase, EC 3.1.3.3
   H2O + phosphoserine → Phosphate + L-Serine  (cytosol)
   Genes: Ga0102493_RS08420
   KEGG R00582

18. 3-Phospho-D-glycerate:NAD+ 2-oxidoreductase, EC 1.1.1.95
   NAD + 3-Phosphoglycerate ⇌ NADH + H+ + 3-Phosphonooxypyruvate  (cytosol)
   Genes: Ga0102493_RS05430 and Ga0102493_RS11515
   KEGG R01513

19. 3-Phosphoserine:2-oxoglutarate aminotransferase, EC 2.6.1.52
   2-Oxoglutarate + phosphoserine ⇌ L-Glutamate + 3-Phosphonooxypyruvate  (cytosol)
   Genes: Ga0102493_RS11520
   KEGG R04173

20. choline dehydrogenase, EC 1.1.1.1
   NAD + Choline ⇌ NADH + H+ + Betaine aldehyde  (cytosol)
   Genes: Ga0102493_RS10280 and Ga0102493_RS01175
   KEGG R08557

Genes: Ga0102493_RS03335, Ga0102493_RS03345, Ga0102493_RS03340, Ga0102493_RS01850, Ga0102493_RS08285, Ga0102493_RS01065, Ga0102493_RS06580, Ga0102493_RS11995, Ga0102493_RS07220, Ga0102493_RS12060, Ga0102493_RS08420, Ga0102493_RS10560, Ga0102493_RS09100, Ga0102493_RS04285, Ga0102493_RS05430, Ga0102493_RS11515, Ga0102493_RS03330, Ga0102493_RS00905, Ga0102493_RS10280, Ga0102493_RS01175, Ga0102493_RS06390, Ga0102493_RS06395, Ga0102493_RS11520

Subsystem: Glycine, serine and threonine metabolism